edd-s34l368t13-arcA-1L (JBEI/edd): Alanine and Aspartate Metabolism
Organism: Escherichia coli str. K-12 substr. MG1655
9 reactions and 12 genes.

1. alanine racemase (ALAR), EC 5.1.1.1
   L-Alanine <-> D-Alanine  (cytoplasm)
   Genes: dadX or alr

2. D-Amino acid dehydrogenase (DAAD), EC 1.4.99.1
   D-Alanine + Flavin adenine dinucleotide oxidized + H2O -> Flavin adenine dinucleotide reduced + Ammonium + Pyruvate  (cytoplasm)
   Genes: dadA

3. L-alanine transaminase (ALATA_L), EC 2.6.1.2
   2-Oxoglutarate + L-Alanine <-> L-Glutamate + Pyruvate  (cytoplasm)
   Genes: alaA or alaC

4. aspartate transaminase (ASPTA), EC 2.6.1.1
   2-Oxoglutarate + L-Aspartate <-> L-Glutamate + Oxaloacetate  (cytoplasm)
   Genes: aspC

5. L-asparaginase (ASNNpp), EC 3.5.1.1
   L-Asparagine + H2O -> L-Aspartate + Ammonium  (periplasm)
   Genes: ansB

6. L-asparaginase (ASNN), EC 3.5.1.1
   L-Asparagine + H2O -> L-Aspartate + Ammonium  (cytoplasm)
   Genes: ansA or iaaA

7. asparagine synthase (glutamine-hydrolysing) (ASNS1), EC 6.3.5.4
   L-Aspartate + ATP + L-Glutamine + H2O -> AMP + L-Asparagine + L-Glutamate + H+ + Diphosphate  (cytoplasm)
   Genes: asnB

8. asparagine synthetase (ASNS2), EC 6.3.1.1
   L-Aspartate + ATP + Ammonium -> AMP + L-Asparagine + H+ + Diphosphate  (cytoplasm)
   Genes: asnA

9. L-aspartase (ASPT), EC 4.3.1.1
   L-Aspartate -> Fumarate + Ammonium  (cytoplasm)
   Genes: aspA

Genes: dadX, alr, alaA, alaC, ansA, iaaA, ansB, asnB, asnA, aspA, aspC, dadA